A KEGG organism pathway
Organism: Pseudomonas fluorescens A506 (Prokaryotes > Bacteria > other Gammaproteobacteria > Pseudomonas)
Genes are placed on KEGG's reference pathway by orthology. The organism may not use every step.

## Reaction sequence 1
1. Pyruvate => (S)-2-Acetolactate. (S)-2-Acetolactate + CO2 <=> 2 Pyruvate (R00226, EC 2.2.1.6). Catalysed by acetolactate synthase I/II/III large subunit: PflA506_1516, ilvB (PflA506_4513), PflA506_5347; acetolactate synthase I/III small subunit: ilvN (PflA506_4512).
2. (S)-2-Acetolactate <=> 3-Hydroxy-3-methyl-2-oxobutanoic acid (R05071, EC 1.1.1.86). Catalysed by ketol-acid reductoisomerase: ilvC (PflA506_4511).
3. 3-Hydroxy-3-methyl-2-oxobutanoic acid => (R)-2,3-Dihydroxy-3-methylbutanoate. (R)-2,3-Dihydroxy-3-methylbutanoate + NADP+ <=> 3-Hydroxy-3-methyl-2-oxobutanoic acid + NADPH + H+ (R04440, EC 1.1.1.86). Catalysed by ketol-acid reductoisomerase: ilvC.
- Alternative to steps 2-3: (S)-2-Acetolactate => (R)-2,3-Dihydroxy-3-methylbutanoate. (R)-2,3-Dihydroxy-3-methylbutanoate + NADP+ <=> (S)-2-Acetolactate + NADPH + H+ (R04439, EC 1.1.1.86). Catalysed by ketol-acid reductoisomerase: ilvC.
4. (R)-2,3-Dihydroxy-3-methylbutanoate => 3-Methyl-2-oxobutanoic acid. (R)-2,3-Dihydroxy-3-methylbutanoate <=> 3-Methyl-2-oxobutanoic acid + H2O (R04441, EC 4.2.1.9). Catalysed by dihydroxy-acid dehydratase: ilvD (PflA506_5094).
5. 3-Methyl-2-oxobutanoic acid <=> L-Valine. L-Valine + 2-Oxoglutarate <=> 3-Methyl-2-oxobutanoic acid + L-Glutamate (R01214, EC 2.6.1.42). Catalysed by branched-chain amino acid aminotransferase: ilvE (PflA506_3341).
6. New starting compound: 2-Oxobutanoate => (S)-2-Aceto-2-hydroxybutanoate. Pyruvate + 2-Oxobutanoate <=> (S)-2-Aceto-2-hydroxybutanoate + CO2 (R08648, EC 2.2.1.6). Catalysed by acetolactate synthase I/II/III large subunit: PflA506_1516, ilvB, PflA506_5347; acetolactate synthase I/III small subunit: ilvN.
7. (S)-2-Aceto-2-hydroxybutanoate <=> (R)-3-Hydroxy-3-methyl-2-oxopentanoate (R05069, EC 1.1.1.86). Catalysed by ketol-acid reductoisomerase: ilvC.
8. (R)-3-Hydroxy-3-methyl-2-oxopentanoate => (R)-2,3-Dihydroxy-3-methylpentanoate. (R)-2,3-Dihydroxy-3-methylpentanoate + NADP+ <=> (R)-3-Hydroxy-3-methyl-2-oxopentanoate + NADPH + H+ (R05068, EC 1.1.1.86). Catalysed by ketol-acid reductoisomerase: ilvC.
9. (R)-2,3-Dihydroxy-3-methylpentanoate => (S)-3-Methyl-2-oxopentanoic acid. (R)-2,3-Dihydroxy-3-methylpentanoate <=> (S)-3-Methyl-2-oxopentanoic acid + H2O (R05070, EC 4.2.1.9). Catalysed by dihydroxy-acid dehydratase: ilvD.
10. (S)-3-Methyl-2-oxopentanoic acid <=> L-Isoleucine. L-Isoleucine + 2-Oxoglutarate <=> (S)-3-Methyl-2-oxopentanoic acid + L-Glutamate (R02199, EC 2.6.1.42). Catalysed by branched-chain amino acid aminotransferase: ilvE.

## Reaction sequence 2
1. L-Aspartate => 4-Phospho-L-aspartate. ATP + L-Aspartate <=> ADP + 4-Phospho-L-aspartate (R00480, EC 2.7.2.4). Catalysed by aspartate kinase: lysC (PflA506_4060).
2. 4-Phospho-L-aspartate => L-Aspartate 4-semialdehyde. L-Aspartate 4-semialdehyde + Orthophosphate + NADP+ <=> 4-Phospho-L-aspartate + NADPH + H+ (R02291, EC 1.2.1.11). Catalysed by aspartate-semialdehyde dehydrogenase: asd (PflA506_3505).
3. L-Aspartate 4-semialdehyde => (2S,4S)-4-Hydroxy-2,3,4,5-tetrahydrodipicolinate. L-Aspartate 4-semialdehyde + Pyruvate <=> (2S,4S)-4-Hydroxy-2,3,4,5-tetrahydrodipicolinate + H2O (R10147, EC 4.3.3.7). Catalysed by 4-hydroxy-tetrahydrodipicolinate synthase: PflA506_1367, dapA (PflA506_1408).
4. (2S,4S)-4-Hydroxy-2,3,4,5-tetrahydrodipicolinate => 2,3,4,5-Tetrahydrodipicolinate. 2,3,4,5-Tetrahydrodipicolinate + NAD+ + H2O <=> (2S,4S)-4-Hydroxy-2,3,4,5-tetrahydrodipicolinate + NADH + H+ (R04198, EC 1.17.1.8). Catalysed by 4-hydroxy-tetrahydrodipicolinate reductase: dapB (PflA506_4562). Alternatively: 2,3,4,5-Tetrahydrodipicolinate + NADP+ + H2O <=> (2S,4S)-4-Hydroxy-2,3,4,5-tetrahydrodipicolinate + NADPH + H+ (R04199, EC 1.17.1.8). Catalysed by 4-hydroxy-tetrahydrodipicolinate reductase: dapB.
5. 2,3,4,5-Tetrahydrodipicolinate => N-Succinyl-2-L-amino-6-oxoheptanedioate. Succinyl-CoA + 2,3,4,5-Tetrahydrodipicolinate + H2O <=> CoA + N-Succinyl-2-L-amino-6-oxoheptanedioate (R04365, EC 2.3.1.117). Catalysed by 2,3,4,5-tetrahydropyridine-2,6-dicarboxylate N-succinyltransferase: dapD (PflA506_1225).
6. N-Succinyl-2-L-amino-6-oxoheptanedioate => N-Succinyl-LL-2,6-diaminoheptanedioate. N-Succinyl-LL-2,6-diaminoheptanedioate + 2-Oxoglutarate <=> N-Succinyl-2-L-amino-6-oxoheptanedioate + L-Glutamate (R04475, EC 2.6.1.17). Catalysed by acetylornithine/N-succinyldiaminopimelate aminotransferase: argD (PflA506_1677), pqqI (PflA506_4907); N-succinyldiaminopimelate aminotransferase: dapC (PflA506_1228).
7. N-Succinyl-LL-2,6-diaminoheptanedioate => LL-2,6-Diaminoheptanedioate. N-Succinyl-LL-2,6-diaminoheptanedioate + H2O <=> Succinate + LL-2,6-Diaminoheptanedioate (R02734, EC 3.5.1.18). Catalysed by succinyl-diaminopimelate desuccinylase: dapE (PflA506_1220).
8. LL-2,6-Diaminoheptanedioate <=> meso-2,6-Diaminoheptanedioate (R02735, EC 5.1.1.7). Catalysed by diaminopimelate epimerase: PflA506_2000, dapF_1 (PflA506_2328), dapF_2 (PflA506_5231).
9. meso-2,6-Diaminoheptanedioate => L-Lysine. meso-2,6-Diaminoheptanedioate <=> L-Lysine + CO2 (R00451, EC 4.1.1.20). Catalysed by diaminopimelate decarboxylase: lysA (PflA506_5230).

## Reaction sequence 3
1. 5-Phospho-alpha-D-ribose 1-diphosphate => 1-(5-Phospho-D-ribosyl)-ATP. 1-(5-Phospho-D-ribosyl)-ATP + Diphosphate <=> ATP + 5-Phospho-alpha-D-ribose 1-diphosphate (R01071, EC 2.4.2.17). Catalysed by ATP phosphoribosyltransferase: hisG (PflA506_0882); ATP phosphoribosyltransferase regulatory subunit: hisZ (PflA506_0510).
2. 1-(5-Phospho-D-ribosyl)-ATP => Phosphoribosyl-AMP. 1-(5-Phospho-D-ribosyl)-ATP + H2O <=> Phosphoribosyl-AMP + Diphosphate (R04035, EC 3.6.1.31). Catalysed by phosphoribosyl-ATP pyrophosphohydrolase: hisE (PflA506_0370).
3. Phosphoribosyl-AMP => 5-(5-Phospho-D-ribosylaminoformimino)-1-(5-phosphoribosyl)-imidazole-4-carboxamide. Phosphoribosyl-AMP + H2O <=> 5-(5-Phospho-D-ribosylaminoformimino)-1-(5-phosphoribosyl)-imidazole-4-carboxamide (R04037, EC 3.5.4.19). Catalysed by phosphoribosyl-AMP cyclohydrolase: hisI (PflA506_0371).
4. 5-(5-Phospho-D-ribosylaminoformimino)-1-(5-phosphoribosyl)-imidazole-4-carboxamide <=> N-(5'-Phospho-D-1'-ribulosylformimino)-5-amino-1-(5''-phospho-D-ribosyl)-4-imidazolecarboxamide (R04640, EC 5.3.1.16). Catalysed by phosphoribosylformimino-5-aminoimidazole carboxamide ribotide isomerase: hisA (PflA506_0316).
5. N-(5'-Phospho-D-1'-ribulosylformimino)-5-amino-1-(5''-phospho-D-ribosyl)-4-imidazolecarboxamide => D-erythro-1-(Imidazol-4-yl)glycerol 3-phosphate. N-(5'-Phospho-D-1'-ribulosylformimino)-5-amino-1-(5''-phospho-D-ribosyl)-4-imidazolecarboxamide + L-Glutamine <=> D-erythro-1-(Imidazol-4-yl)glycerol 3-phosphate + 1-(5'-Phosphoribosyl)-5-amino-4-imidazolecarboxamide + L-Glutamate (R04558, EC 4.3.2.10). Catalysed by imidazole glycerol-phosphate synthase subunit HisF: hisF (PflA506_0317); imidazole glycerol-phosphate synthase subunit HisH: hisH (PflA506_0314).
6. D-erythro-1-(Imidazol-4-yl)glycerol 3-phosphate => 3-(Imidazol-4-yl)-2-oxopropyl phosphate. D-erythro-1-(Imidazol-4-yl)glycerol 3-phosphate <=> 3-(Imidazol-4-yl)-2-oxopropyl phosphate + H2O (R03457, EC 4.2.1.19). Catalysed by imidazoleglycerol-phosphate dehydratase: hisB (PflA506_0313).
7. 3-(Imidazol-4-yl)-2-oxopropyl phosphate => L-Histidinol phosphate. L-Histidinol phosphate + 2-Oxoglutarate <=> 3-(Imidazol-4-yl)-2-oxopropyl phosphate + L-Glutamate (R03243, EC 2.6.1.9). Catalysed by histidinol-phosphate aminotransferase: hisC_1 (PflA506_0884), hisC_2 (PflA506_1698), PflA506_4424.
8. L-Histidinol phosphate => L-Histidinol. L-Histidinol phosphate + H2O <=> L-Histidinol + Orthophosphate (R03013, EC 3.1.3.15). Catalysed by histidinol-phosphatase: PflA506_1928, PflA506_5113.
9. L-Histidinol => L-Histidinal. L-Histidinol + NAD+ <=> L-Histidinal + NADH + H+ (R03012, EC 1.1.1.23). Catalysed by histidinol dehydrogenase: hisD (PflA506_0883).
10. L-Histidinal => L-Histidine. L-Histidinal + H2O + NAD+ <=> L-Histidine + NADH + H+ (R01163, EC 1.1.1.23). Catalysed by histidinol dehydrogenase: hisD.

## Reaction sequence 4
1. Phosphoenolpyruvate + D-Erythrose 4-phosphate => 2-Dehydro-3-deoxy-D-arabino-heptonate 7-phosphate. Phosphoenolpyruvate + D-Erythrose 4-phosphate + H2O <=> 2-Dehydro-3-deoxy-D-arabino-heptonate 7-phosphate + Orthophosphate (R01826, EC 2.5.1.54). Catalysed by 3-deoxy-7-phosphoheptulonate synthase: aroF_2 (PflA506_1752), PflA506_1770, aroF_1 (PflA506_2149).
2. 2-Dehydro-3-deoxy-D-arabino-heptonate 7-phosphate => 3-Dehydroquinate. 2-Dehydro-3-deoxy-D-arabino-heptonate 7-phosphate <=> 3-Dehydroquinate + Orthophosphate (R03083, EC 4.2.3.4). Catalysed by 3-dehydroquinate synthase: aroB (PflA506_0404).
3. 3-Dehydroquinate => 3-Dehydroshikimate. 3-Dehydroquinate <=> 3-Dehydroshikimate + H2O (R03084, EC 4.2.1.10). Catalysed by 3-dehydroquinate dehydratase II: aroQ_2 (PflA506_0599), aroQ_1 (PflA506_4650).
4. 3-Dehydroshikimate => Shikimate. Shikimate + NADP+ <=> 3-Dehydroshikimate + NADPH + H+ (R02413, EC 1.1.1.25). Catalysed by shikimate dehydrogenase: aroE (PflA506_0023), PflA506_2098.
5. Shikimate => Shikimate 3-phosphate. ATP + Shikimate <=> ADP + Shikimate 3-phosphate (R02412, EC 2.7.1.71). Catalysed by shikimate kinase: aroK (PflA506_0403).
6. Shikimate 3-phosphate => 5-O-(1-Carboxyvinyl)-3-phosphoshikimate. Phosphoenolpyruvate + Shikimate 3-phosphate <=> Orthophosphate + 5-O-(1-Carboxyvinyl)-3-phosphoshikimate (R03460, EC 2.5.1.19). Catalysed by 3-phosphoshikimate 1-carboxyvinyltransferase: aroA (PflA506_2920); cyclohexadieny/prephenate dehydrogenase / 3-phosphoshikimate 1-carboxyvinyltransferase: aroA (PflA506_1699).
7. 5-O-(1-Carboxyvinyl)-3-phosphoshikimate => Chorismate. 5-O-(1-Carboxyvinyl)-3-phosphoshikimate <=> Chorismate + Orthophosphate (R01714, EC 4.2.3.5). Catalysed by chorismate synthase: aroC (PflA506_3647).

## Reaction sequence 5
1. Chorismate => Anthranilate. Chorismate + Ammonia <=> Anthranilate + Pyruvate + H2O (R00985, EC 4.1.3.27). Catalysed by anthranilate synthase component I: trpE_1 (PflA506_1341), trpE_2 (PflA506_4867); anthranilate synthase component II: trpG_1 (PflA506_1342), trpG_2 (PflA506_4865). Alternatively: Chorismate + L-Glutamine <=> Anthranilate + Pyruvate + L-Glutamate (R00986, EC 4.1.3.27). Catalysed by anthranilate synthase component I: trpE_1, trpE_2; anthranilate synthase component II: trpG_1, trpG_2.
2. Anthranilate => N-(5-Phospho-D-ribosyl)anthranilate. N-(5-Phospho-D-ribosyl)anthranilate + Diphosphate <=> Anthranilate + 5-Phospho-alpha-D-ribose 1-diphosphate (R01073, EC 2.4.2.18). Catalysed by anthranilate phosphoribosyltransferase: trpD (PflA506_4864).
3. N-(5-Phospho-D-ribosyl)anthranilate <=> 1-(2-Carboxyphenylamino)-1-deoxy-D-ribulose 5-phosphate (R03509, EC 5.3.1.24). Catalysed by phosphoribosylanthranilate isomerase: trpF (PflA506_3501).
4. 1-(2-Carboxyphenylamino)-1-deoxy-D-ribulose 5-phosphate => Indoleglycerol phosphate. 1-(2-Carboxyphenylamino)-1-deoxy-D-ribulose 5-phosphate <=> Indoleglycerol phosphate + CO2 + H2O (R03508, EC 4.1.1.48). Catalysed by indole-3-glycerol phosphate synthase: trpC (PflA506_4863).
5. Indoleglycerol phosphate => L-Tryptophan. L-Serine + Indoleglycerol phosphate <=> L-Tryptophan + D-Glyceraldehyde 3-phosphate + H2O (R02722, EC 4.2.1.20). Catalysed by tryptophan synthase alpha chain: trpA (PflA506_0034); tryptophan synthase beta chain: trpB (PflA506_0035).

## Reaction sequence 6
1. L-Glutamate => N-Acetyl-L-glutamate. Acetyl-CoA + L-Glutamate <=> CoA + N-Acetyl-L-glutamate (R00259, EC 2.3.1.1). Catalysed by glutamate N-acetyltransferase / amino-acid N-acetyltransferase: argJ (PflA506_4240); amino-acid N-acetyltransferase: argA (PflA506_5154).
2. N-Acetyl-L-glutamate => N-Acetyl-L-glutamate 5-phosphate. ATP + N-Acetyl-L-glutamate <=> ADP + N-Acetyl-L-glutamate 5-phosphate (R02649, EC 2.7.2.8). Catalysed by acetylglutamate kinase: argB (PflA506_5269).
3. N-Acetyl-L-glutamate 5-phosphate => N-Acetyl-L-glutamate 5-semialdehyde. N-Acetyl-L-glutamate 5-semialdehyde + Orthophosphate + NADP+ <=> N-Acetyl-L-glutamate 5-phosphate + NADPH + H+ (R03443, EC 1.2.1.38). Catalysed by N-acetyl-gamma-glutamyl-phosphate reductase: argC (PflA506_4853).
4. N-Acetyl-L-glutamate 5-semialdehyde => N-Acetylornithine. N-Acetylornithine + 2-Oxoglutarate <=> N-Acetyl-L-glutamate 5-semialdehyde + L-Glutamate (R02283, EC 2.6.1.11). Catalysed by acetylornithine/N-succinyldiaminopimelate aminotransferase: argD, pqqI.
5. N-Acetylornithine => L-Ornithine. N-Acetylornithine + H2O <=> Acetate + L-Ornithine (R00669, EC 3.5.1.16). Catalysed by acetylornithine deacetylase: argE_1 (PflA506_2335), argE_2 (PflA506_5155). Alternatively: N-Acetylornithine + L-Glutamate <=> L-Ornithine + N-Acetyl-L-glutamate (R02282, EC 2.3.1.35). Catalysed by glutamate N-acetyltransferase / amino-acid N-acetyltransferase: argJ.

## Reaction sequence 7
1. Glycerone phosphate <=> D-Glyceraldehyde 3-phosphate. D-Glyceraldehyde 3-phosphate <=> Glycerone phosphate (R01015, EC 5.3.1.1). Catalysed by triosephosphate isomerase (TIM): tpiA (PflA506_4552).
2. D-Glyceraldehyde 3-phosphate <=> 3-Phospho-D-glyceroyl phosphate. D-Glyceraldehyde 3-phosphate + Orthophosphate + NAD+ <=> 3-Phospho-D-glyceroyl phosphate + NADH + H+ (R01061, EC 1.2.1.12). Catalysed by glyceraldehyde 3-phosphate dehydrogenase (phosphorylating): gap_2 (PflA506_1580), gap_1 (PflA506_4274).
3. 3-Phospho-D-glyceroyl phosphate <=> 3-Phospho-D-glycerate. ATP + 3-Phospho-D-glycerate <=> ADP + 3-Phospho-D-glyceroyl phosphate (R01512, EC 2.7.2.3). Catalysed by phosphoglycerate kinase: pgk (PflA506_5000).
4. 3-Phospho-D-glycerate <=> 2-Phospho-D-glycerate. 2-Phospho-D-glycerate <=> 3-Phospho-D-glycerate (R01518, EC 5.4.2.12). Catalysed by 2,3-bisphosphoglycerate-independent phosphoglycerate mutase: gpmI (PflA506_0322).
5. 2-Phospho-D-glycerate <=> Phosphoenolpyruvate. 2-Phospho-D-glycerate <=> Phosphoenolpyruvate + H2O (R00658, EC 4.2.1.11). Catalysed by enolase 1/2/3: eno (PflA506_1253).
6. Phosphoenolpyruvate => Pyruvate. ATP + Pyruvate <=> ADP + Phosphoenolpyruvate (R00200, EC 2.7.1.40). Catalysed by pyruvate kinase: pyk_2 (PflA506_1820), pyk_1 (PflA506_4259).

## Reaction sequence 8
1. L-Aspartate => 4-Phospho-L-aspartate. Reaction R00480 (lysC), as in step 1 of reaction sequence 2.
2. 4-Phospho-L-aspartate => L-Aspartate 4-semialdehyde. Reaction R02291 (asd), as in step 2 of reaction sequence 2.
3. L-Aspartate 4-semialdehyde => L-Homoserine. L-Homoserine + NAD+ <=> L-Aspartate 4-semialdehyde + NADH + H+ (R01773, EC 1.1.1.3). Catalysed by homoserine dehydrogenase: hom (PflA506_4314). Alternatively: L-Homoserine + NADP+ <=> L-Aspartate 4-semialdehyde + NADPH + H+ (R01775, EC 1.1.1.3). Catalysed by homoserine dehydrogenase: hom.
4. L-Homoserine => O-Phospho-L-homoserine. ATP + L-Homoserine <=> ADP + O-Phospho-L-homoserine (R01771, EC 2.7.1.39). Catalysed by phosphoserine / homoserine phosphotransferase: thrH (PflA506_3943); homoserine kinase type II: thrB (PflA506_0076).
5. O-Phospho-L-homoserine => L-Threonine. O-Phospho-L-homoserine + H2O <=> L-Threonine + Orthophosphate (R01466, EC 4.2.3.1). Catalysed by threonine synthase: thrC (PflA506_4313).

## Reaction sequence 9
1. D-Fructose 6-phosphate + D-Glyceraldehyde 3-phosphate <=> D-Erythrose 4-phosphate + D-Xylulose 5-phosphate (R01067, EC 2.2.1.1). Catalysed by transketolase: tkt_1 (PflA506_2366), tkt_2 (PflA506_5002).
2. D-Erythrose 4-phosphate + D-Fructose 6-phosphate <=> Sedoheptulose 7-phosphate + D-Glyceraldehyde 3-phosphate. Sedoheptulose 7-phosphate + D-Glyceraldehyde 3-phosphate <=> D-Erythrose 4-phosphate + D-Fructose 6-phosphate (R08575, EC 2.2.1.2). Catalysed by transaldolase: tal (PflA506_1598).
3. Sedoheptulose 7-phosphate + D-Glyceraldehyde 3-phosphate <=> D-Ribose 5-phosphate + D-Xylulose 5-phosphate (R01641, EC 2.2.1.1). Catalysed by transketolase: tkt_1, tkt_2.
4. D-Xylulose 5-phosphate <=> D-Ribulose 5-phosphate. D-Ribulose 5-phosphate <=> D-Xylulose 5-phosphate (R01529, EC 5.1.3.1). Catalysed by ribulose-phosphate 3-epimerase: rpe (PflA506_4869).
5. D-Ribulose 5-phosphate <=> D-Ribose 5-phosphate. D-Ribose 5-phosphate <=> D-Ribulose 5-phosphate (R01056, EC 5.3.1.6). Catalysed by ribose 5-phosphate isomerase A: rpiA (PflA506_5116); ribose 5-phosphate isomerase B: rpiB (PflA506_2383).

## Reaction sequence 10
1. 3-Phospho-D-glycerate <=> 3-Phosphonooxypyruvate. 3-Phospho-D-glycerate + NAD+ <=> 3-Phosphonooxypyruvate + NADH + H+ (R01513, EC 1.1.1.95). Catalysed by D-3-phosphoglycerate dehydrogenase / 2-oxoglutarate reductase: serA (PflA506_5123).
2. 3-Phosphonooxypyruvate <=> O-Phospho-L-serine. O-Phospho-L-serine + 2-Oxoglutarate <=> 3-Phosphonooxypyruvate + L-Glutamate (R04173, EC 2.6.1.52). Catalysed by phosphoserine aminotransferase: serC (PflA506_1696).
3. O-Phospho-L-serine => L-Serine. O-Phospho-L-serine + H2O <=> L-Serine + Orthophosphate (R00582, EC 3.1.3.3). Catalysed by phosphoserine phosphatase: serB (PflA506_0490); phosphoserine / homoserine phosphotransferase: thrH.

## Reaction sequence 11
1. Chorismate <=> Prephenate (R01715, EC 5.4.99.5). Catalysed by chorismate mutase: PflA506_0331; chorismate mutase / prephenate dehydratase: pheA (PflA506_1697).
2. Prephenate => Phenylpyruvate. Prephenate <=> Phenylpyruvate + H2O + CO2 (R01373, EC 4.2.1.51, 4.2.1.91). Catalysed by cyclohexadienyl dehydratase: pheC (PflA506_1529); chorismate mutase / prephenate dehydratase: pheA.
3. Phenylpyruvate => L-Phenylalanine. L-Phenylalanine + 2-Oxoglutarate <=> Phenylpyruvate + L-Glutamate (R00694, EC 2.6.1.1, 2.6.1.57, 2.6.1.9). Catalysed by aspartate aminotransferase: PflA506_4619; aspartate aminotransferase: PflA506_3766; histidinol-phosphate aminotransferase: hisC_1, hisC_2, PflA506_4424; aromatic-amino-acid transaminase: PflA506_3522.

## Reaction sequence 12
1. Chorismate => Prephenate. Reaction R01715 (PflA506_0331, pheA), as in step 1 of reaction sequence 11.
2. Prephenate => L-Arogenate. Oxaloacetate + L-Arogenate <=> L-Aspartate + Prephenate (R01731, EC 2.6.1.57). Catalysed by aromatic-amino-acid transaminase: PflA506_3522.
3. L-Arogenate => L-Tyrosine. L-Arogenate + NAD+ <=> L-Tyrosine + CO2 + NADH + H+ (R00732, EC 1.3.1.43). Catalysed by cyclohexadieny/prephenate dehydrogenase / 3-phosphoshikimate 1-carboxyvinyltransferase: aroA.

## Reaction sequence 13
1. Oxaloacetate + Acetyl-CoA => Citrate. Citrate + CoA <=> Acetyl-CoA + H2O + Oxaloacetate (R00351, EC 2.3.3.1, 2.3.3.5). Catalysed by citrate synthase: gltA (PflA506_1836); 2-methylcitrate synthase: prpC (PflA506_3934).
2. Citrate => Isocitrate. Citrate <=> cis-Aconitate + H2O (R01325, EC 4.2.1.3). Catalysed by aconitate hydratase 2 / 2-methylisocitrate dehydratase: acnB (PflA506_2542); aconitate hydratase A / 2-methylisocitrate dehydratase: acnA (PflA506_1556). Then: Isocitrate <=> cis-Aconitate + H2O (R01900, EC 4.2.1.3). Catalysed by aconitate hydratase 2 / 2-methylisocitrate dehydratase: acnB; aconitate hydratase A / 2-methylisocitrate dehydratase: acnA. Alternatively: Citrate <=> Isocitrate (R01324, EC 4.2.1.3). Catalysed by aconitate hydratase 2 / 2-methylisocitrate dehydratase: acnB; aconitate hydratase A / 2-methylisocitrate dehydratase: acnA.
3. Isocitrate => 2-Oxoglutarate. Isocitrate + NADP+ <=> Oxalosuccinate + NADPH + H+ (R01899, EC 1.1.1.42). Catalysed by isocitrate dehydrogenase: icd_1 (PflA506_3190), icd_2 (PflA506_3191). Then: Oxalosuccinate <=> 2-Oxoglutarate + CO2 (R00268, EC 1.1.1.42). Catalysed by isocitrate dehydrogenase: icd_1, icd_2. Alternatively: Isocitrate + NADP+ <=> 2-Oxoglutarate + CO2 + NADPH + H+ (R00267, EC 1.1.1.42). Catalysed by isocitrate dehydrogenase: icd_1, icd_2.

## Reaction sequence 14
1. L-Glutamate => L-Glutamyl 5-phosphate. ATP + L-Glutamate <=> ADP + L-Glutamyl 5-phosphate (R00239, EC 2.7.2.11). Catalysed by glutamate 5-kinase: proB (PflA506_4461).
2. L-Glutamyl 5-phosphate => L-Glutamate 5-semialdehyde. L-Glutamate 5-semialdehyde + Orthophosphate + NADP+ <=> L-Glutamyl 5-phosphate + NADPH + H+ (R03313, EC 1.2.1.41). Catalysed by glutamate-5-semialdehyde dehydrogenase: proA (PflA506_4719).
3. L-Glutamate 5-semialdehyde => (S)-1-Pyrroline-5-carboxylate. L-Glutamate 5-semialdehyde <=> (S)-1-Pyrroline-5-carboxylate + H2O (R03314). Non-enzymatic.
4. (S)-1-Pyrroline-5-carboxylate => L-Proline. L-Proline + NADP+ <=> (S)-1-Pyrroline-5-carboxylate + NADPH + H+ (R01251, EC 1.5.1.2). Catalysed by pyrroline-5-carboxylate reductase: proC (PflA506_5062).

## Reaction sequence 15
1. Carbamoyl phosphate + L-Ornithine => L-Citrulline. Carbamoyl phosphate + L-Ornithine <=> Orthophosphate + L-Citrulline (R01398, EC 2.1.3.3). Catalysed by ornithine carbamoyltransferase: argF_2 (PflA506_1114), argF_1 (PflA506_4192).
2. L-Citrulline + L-Aspartate => N-(L-Arginino)succinate. ATP + L-Citrulline + L-Aspartate <=> AMP + Diphosphate + N-(L-Arginino)succinate (R01954, EC 6.3.4.5). Catalysed by argininosuccinate synthase: argG (PflA506_1123).
3. N-(L-Arginino)succinate => L-Arginine + Fumarate. N-(L-Arginino)succinate <=> Fumarate + L-Arginine (R01086, EC 4.3.2.1). Catalysed by argininosuccinate lyase: argH_2 (PflA506_5221).

## Reaction sequence 16
1. L-Serine => O-Acetyl-L-serine. L-Serine + Acetyl-CoA <=> O-Acetyl-L-serine + CoA (R00586, EC 2.3.1.30). Catalysed by serine O-acetyltransferase: PflA506_0249, PflA506_3929, cysE (PflA506_4377).
2. O-Acetyl-L-serine + Hydrogen sulfide => L-Cysteine. O-Acetyl-L-serine + Hydrogen sulfide <=> L-Cysteine + Acetate (R00897, EC 2.5.1.47). Catalysed by cysteine synthase: PflA506_1290, cysK (PflA506_1554), cysK (PflA506_3928).

## Reaction sequence 17
1. L-Serine + L-Homocysteine => L-Cystathionine. L-Serine + L-Homocysteine <=> L-Cystathionine + H2O (R01290, EC 4.2.1.22). Catalysed by cystathionine beta-synthase: PflA506_2874.
2. L-Cystathionine => L-Cysteine. L-Cystathionine + H2O <=> L-Cysteine + Ammonia + 2-Oxobutanoate (R01001, EC 4.4.1.1). Catalysed by cystathionine gamma-lyase: metC (PflA506_2875).

## Reaction sequence 18 (genes listed for only part of it)
1. L-Aspartate => 4-Phospho-L-aspartate. Reaction R00480 (lysC), as in step 1 of reaction sequence 2.
2. 4-Phospho-L-aspartate => L-Aspartate 4-semialdehyde. Reaction R02291 (asd), as in step 2 of reaction sequence 2.
3. L-Aspartate 4-semialdehyde => L-Homoserine. Reaction R01773 (hom), as in step 3 of reaction sequence 8. Alternatively: Reaction R01775 (hom), as in step 3 of reaction sequence 8.
4. L-Homoserine => O-Succinyl-L-homoserine. Succinyl-CoA + L-Homoserine <=> CoA + O-Succinyl-L-homoserine (R01777, EC 2.3.1.46). Catalysed by homoserine O-acetyltransferase/O-succinyltransferase: metX (PflA506_5064).
5. O-Succinyl-L-homoserine => L-Cystathionine. Reaction R03260. No gene is listed for this step.
6. From the product of step 3: L-Homoserine => O-Phospho-L-homoserine. Reaction R01771 (thrH, thrB), as in step 4 of reaction sequence 8.
7. O-Phospho-L-homoserine => L-Cystathionine. Reaction R13363. No gene is listed for this step.
8. L-Cystathionine => L-Homocysteine. L-Cystathionine + H2O <=> L-Homocysteine + Ammonia + Pyruvate (R01286, EC 4.4.1.13). Catalysed by cysteine-S-conjugate beta-lyase: PflA506_2910.
9. L-Homocysteine => L-Methionine. 5-Methyltetrahydrofolate + L-Homocysteine <=> Tetrahydrofolate + L-Methionine (R00946, EC 2.1.1.13). Catalysed by 5-methyltetrahydrofolate--homocysteine methyltransferase: metH (PflA506_2469). Alternatively: 5-Methyltetrahydropteroyltri-L-glutamate + L-Homocysteine <=> Tetrahydropteroyltri-L-glutamate + L-Methionine (R04405, EC 2.1.1.14). Catalysed by 5-methyltetrahydropteroyltriglutamate--homocysteine methyltransferase: metE (PflA506_3050).

## Reaction sequence 19
1. Chorismate => Prephenate. Reaction R01715 (PflA506_0331, pheA), as in step 1 of reaction sequence 11.
2. Prephenate => 3-(4-Hydroxyphenyl)pyruvate. Prephenate + NAD+ <=> 3-(4-Hydroxyphenyl)pyruvate + CO2 + NADH + H+ (R01728, EC 1.3.1.12). Catalysed by cyclohexadieny/prephenate dehydrogenase / 3-phosphoshikimate 1-carboxyvinyltransferase: aroA.
3. 3-(4-Hydroxyphenyl)pyruvate => L-Tyrosine. L-Tyrosine + 2-Oxoglutarate <=> 3-(4-Hydroxyphenyl)pyruvate + L-Glutamate (R00734, EC 2.6.1.1, 2.6.1.57, 2.6.1.9). Catalysed by aspartate aminotransferase: PflA506_4619; aspartate aminotransferase: PflA506_3766; histidinol-phosphate aminotransferase: hisC_1, hisC_2, PflA506_4424; aromatic-amino-acid transaminase: PflA506_3522.

## Reaction sequence 20 (genes listed for only part of it)
1. Pyruvate => (R)-2-Methylmalate. Reaction R07399. No gene is listed for this step.
2. (R)-2-Methylmalate => 2-Methylmaleate. (R)-2-Methylmalate <=> 2-Methylmaleate + H2O (R03896, EC 4.2.1.35). Catalysed by 3-isopropylmalate/(R)-2-methylmalate dehydratase large subunit: leuC (PflA506_3509); 3-isopropylmalate/(R)-2-methylmalate dehydratase small subunit: leuD (PflA506_3508).
3. 2-Methylmaleate => D-erythro-3-Methylmalate. 2-Methylmaleate + H2O <=> D-erythro-3-Methylmalate (R03898, EC 4.2.1.35). Catalysed by 3-isopropylmalate/(R)-2-methylmalate dehydratase large subunit: leuC; 3-isopropylmalate/(R)-2-methylmalate dehydratase small subunit: leuD.
4. D-erythro-3-Methylmalate => 2-Oxobutanoate. 2-Oxobutanoate + CO2 + NADH + H+ <=> D-erythro-3-Methylmalate + NAD+ (R00994, EC 1.1.1.85). Catalysed by 3-isopropylmalate dehydrogenase: leuB (PflA506_3506).

## Further reactions
- N-Acetyl-L-citrulline => L-Citrulline. N-Acetyl-L-citrulline + H2O <=> Acetate + L-Citrulline (R09107, EC 3.5.1.16). Catalysed by acetylornithine deacetylase: argE_1, argE_2.
- L-Threonine => 2-Oxobutanoate. L-Threonine <=> 2-Oxobutanoate + Ammonia (R00996, EC 4.3.1.19). Catalysed by threonine dehydratase: ilvA (PflA506_5115).
- L-Methionine => S-Adenosyl-L-methionine. Orthophosphate + Diphosphate + S-Adenosyl-L-methionine <=> ATP + L-Methionine + H2O (R00177, EC 2.5.1.6). Catalysed by S-adenosylmethionine synthetase: metK (PflA506_5004).
- D-Fructose 1,6-bisphosphate <=> D-Glyceraldehyde 3-phosphate. D-Fructose 1,6-bisphosphate <=> Glycerone phosphate + D-Glyceraldehyde 3-phosphate (R01068, EC 4.1.2.13). Catalysed by fructose-bisphosphate aldolase, class II: fba (PflA506_4997).
- L-Arogenate => L-Phenylalanine. L-Arogenate <=> L-Phenylalanine + H2O + CO2 (R00691, EC 4.2.1.51, 4.2.1.91). Catalysed by cyclohexadienyl dehydratase: pheC; chorismate mutase / prephenate dehydratase: pheA.
- D-Ribose 5-phosphate => 5-Phospho-alpha-D-ribose 1-diphosphate. ATP + D-Ribose 5-phosphate <=> AMP + 5-Phospho-alpha-D-ribose 1-diphosphate (R01049, EC 2.7.6.1). Catalysed by ribose-phosphate pyrophosphokinase: prs (PflA506_0720).
- L-Aspartate 4-semialdehyde => L-2,4-Diaminobutanoate. L-Glutamate + L-Aspartate 4-semialdehyde <=> 2-Oxoglutarate + L-2,4-Diaminobutanoate (R06977, EC 2.6.1.76). Catalysed by diaminobutyrate-2-oxoglutarate transaminase: pvdH (PflA506_3683).
- Pyruvate => Oxaloacetate. ATP + Pyruvate + HCO3- <=> ADP + Orthophosphate + Oxaloacetate (R00344, EC 6.4.1.1). Catalysed by pyruvate carboxylase subunit A: accC_1 (PflA506_5375); pyruvate carboxylase subunit B: oadA (PflA506_5374).
- 3-Methyl-2-oxobutanoic acid => alpha-Isopropylmalate. alpha-Isopropylmalate + CoA <=> Acetyl-CoA + 3-Methyl-2-oxobutanoic acid + H2O (R01213, EC 2.3.3.13). Catalysed by 2-isopropylmalate synthase: leuA_1 (PflA506_4212), leuA_2 (PflA506_4357).
- alpha-Isopropylmalate => (2R,3S)-3-Isopropylmalate. (2R,3S)-3-Isopropylmalate <=> alpha-Isopropylmalate (R10170, EC 4.2.1.33). Catalysed by 3-isopropylmalate/(R)-2-methylmalate dehydratase large subunit: leuC; 3-isopropylmalate/(R)-2-methylmalate dehydratase small subunit: leuD.
- (2R,3S)-3-Isopropylmalate => 4-Methyl-2-oxopentanoate. (2R,3S)-3-Isopropylmalate + NAD+ <=> 4-Methyl-2-oxopentanoate + CO2 + NADH + H+ (R10052, EC 1.1.1.85). Catalysed by 3-isopropylmalate dehydrogenase: leuB.
- L-Aspartate <=> Oxaloacetate. L-Aspartate + 2-Oxoglutarate <=> Oxaloacetate + L-Glutamate (R00355, EC 2.6.1.1). Catalysed by aspartate aminotransferase: PflA506_4619; aspartate aminotransferase: PflA506_3766.
- L-Aspartate => L-Asparagine. ATP + L-Aspartate + L-Glutamine + H2O <=> AMP + Diphosphate + L-Asparagine + L-Glutamate (R00578, EC 6.3.5.4). Catalysed by asparagine synthase (glutamine-hydrolysing): asnB (PflA506_3631).
- L-Glutamate => L-Glutamine. ATP + L-Glutamate + Ammonia <=> ADP + Orthophosphate + L-Glutamine (R00253, EC 6.3.1.2). Catalysed by glutamine synthetase: glnA (PflA506_0332), glnA (PflA506_1530), glnA (PflA506_2131), PflA506_2319, PflA506_5140, puuA (PflA506_5143).
- L-Glutamine => L-Glutamate. 2 L-Glutamate + NADP+ <=> L-Glutamine + 2-Oxoglutarate + NADPH + H+ (R00114, EC 1.4.1.13). Catalysed by glutamate synthase (NADPH) large chain: gltB (PflA506_0406); glutamate synthase (NADPH) small chain: gltD (PflA506_0407).
- L-Threonine <=> Glycine. L-Threonine <=> Glycine + Acetaldehyde (R00751, EC 4.1.2.48). Catalysed by threonine aldolase: PflA506_4062, ltaE (PflA506_4951).
- Glycine <=> L-Serine. 5,10-Methylenetetrahydrofolate + Glycine + H2O <=> Tetrahydrofolate + L-Serine (R00945, EC 2.1.2.1). Catalysed by glycine hydroxymethyltransferase: glyA_1 (PflA506_4626), glyA_2 (PflA506_4949).
- L-Serine => Pyruvate. L-Serine <=> Pyruvate + Ammonia (R00220, EC 4.3.1.17, 4.3.1.19). Catalysed by L-serine dehydratase: sdaB (PflA506_1017), tdcG (PflA506_4198), sdaA (PflA506_4975); threonine dehydratase: ilvA.
- L-Ornithine => L-Proline. L-Ornithine <=> L-Proline + Ammonia (R00671, EC 4.3.1.12). Catalysed by ornithine cyclodeaminase: arcB (PflA506_3344).
- 2-Oxoglutarate <=> L-Glutamate. L-Alanine + 2-Oxoglutarate <=> Pyruvate + L-Glutamate (R00258, EC 2.6.1.2). Catalysed by alanine-synthesizing transaminase: PflA506_1777.
- (S)-1-Pyrroline-5-carboxylate => L-Proline. L-Proline + NAD+ <=> (S)-1-Pyrroline-5-carboxylate + NADH + H+ (R01248, EC 1.5.1.2). Catalysed by pyrroline-5-carboxylate reductase: proC.
- O-Phospho-L-serine => L-Cysteine. O-Phospho-L-serine + Hydrogen sulfide <=> L-Cysteine + Orthophosphate (R07274, EC 2.5.1.47). Catalysed by cysteine synthase: PflA506_1290, cysK.
- L-Phenylalanine => L-Tyrosine. Tetrahydrobiopterin + L-Phenylalanine + Oxygen <=> Dihydrobiopterin + L-Tyrosine + H2O (R01795, EC 1.14.16.1). Catalysed by phenylalanine-4-hydroxylase: phhA (PflA506_3764).
- O-Acetyl-L-serine => S-Sulfo-L-cysteine. O-Acetyl-L-serine + Thiosulfate <=> S-Sulfo-L-cysteine + Acetate (R03132, EC 2.5.1.144). Catalysed by S-sulfo-L-cysteine synthase (O-acetyl-L-serine-dependent): cysM (PflA506_3816).
- L-Histidinol => L-Histidine. L-Histidinol + 2 NAD+ + H2O <=> L-Histidine + 2 NADH + 2 H+ (R01158, EC 1.1.1.23). Catalysed by histidinol dehydrogenase: hisD.
- L-Leucine <=> 4-Methyl-2-oxopentanoate. L-Leucine + 2-Oxoglutarate <=> 4-Methyl-2-oxopentanoate + L-Glutamate (R01090, EC 2.6.1.42). Catalysed by branched-chain amino acid aminotransferase: ilvE.

Name of this pathway: Biosynthesis of amino acids - Pseudomonas fluorescens A506
KEGG pathway pfc01230
Class: Pathway map

This map presents a modular architecture of the biosynthesis pathways of twenty amino acids, which may be viewed as consisting of the core part and its extensions. The core part is the KEGG module for conversion of three-carbon compounds from glyceraldehyde-3P to pyruvate, together with the pathways around serine and glycine. This KEGG module is the most conserved one in the KEGG MODULE database and is found in almost all the completely sequenced genomes. The extensions are the pathways containing the reaction modules RM001, RM033, RM032, and RM002 for biosynthesis of branched-chain amino acids (left) and basic amino acids (bottom), and the pathways for biosynthesis of histidine and aromatic amino acids (top right). It is interesting to note that the so-called essential amino acids that cannot be synthesized in human and other organisms generally appear in these extensions. Furthermore, the bottom extension of basic amino acids appears to be most divergent containing multiple pathways for lysine biosynthesis and multiple gene sets for arginine biosynthesis.

## Modules complete in this genome
- Valine/isoleucine biosynthesis, pyruvate => valine / 2-oxobutanoate => isoleucine (M00019)
- Serine biosynthesis, glycerate-3P => serine (M00020)
- Cysteine biosynthesis, serine => cysteine (M00021)
- Shikimate pathway, phosphoenolpyruvate + erythrose-4P => chorismate (M00022)
- Tryptophan biosynthesis, chorismate => tryptophan (M00023)
- Phenylalanine biosynthesis, chorismate => phenylpyruvate => phenylalanine (M00024)
- Histidine biosynthesis, PRPP => histidine (M00026)
- Ornithine biosynthesis, glutamate => ornithine (M00028)
- Tyrosine biosynthesis, chorismate => arogenate => tyrosine (M00040)
- Cysteine biosynthesis, homocysteine + serine => cysteine (M00338)
- Citrate cycle, first carbon oxidation, oxaloacetate => 2-oxoglutarate (M00010)
- Glycolysis, core module involving three-carbon compounds (M00002)
- PRPP biosynthesis, ribose-5P => PRPP (M00005)
- Pentose phosphate pathway, non-oxidative phase, fructose-6P => ribose-5P (M00007)
- Proline biosynthesis, glutamate => proline (M00015)
- Lysine biosynthesis, succinyl-DAP pathway, aspartate => lysine (M00016)
- Threonine biosynthesis, aspartate => homoserine => threonine (M00018)
- Isoleucine biosynthesis, threonine => 2-oxobutanoate => isoleucine (M00570)
- Leucine biosynthesis, 2-oxoisovalerate => 2-oxoisocaproate (M00432)
- Arginine biosynthesis, ornithine => arginine (M00844)
